The Consensus Genome-Scale Metabolic Model of Yeast (hongzhonglu/digital_cell_course): Starch and sucrose metabolism
Organism: Saccharomyces cerevisiae S288C
9 reactions and 22 genes.

- UDP-D-glucose [cytoplasm] -> (1->3)-beta-D-glucan [cell envelope] + H+ [cytoplasm] + UDP [cytoplasm]. 1,3-beta-glucan synthase (EC 2.4.1.34), encoded by (RHO1 and FKS1) or (RHO1 and GSC2) or (RHO1 and FKS3). PMID 7649185. MetaNetX ID curated (PR #220)
- UDP-D-glucose [cytoplasm] -> (1->6)-beta-D-glucan [cell envelope] + H+ [cytoplasm] + UDP [cytoplasm]. 1,6-beta-glucan synthase, encoded by SKN1 or KRE6. PMID 8321211.
- H2O + trehalose -> 2 D-glucose in the vacuole. alpha,alpha-trehalase (EC 3.2.1.28), encoded by ATH1 or NTH2.
- D-glucose 6-phosphate + UDP-D-glucose -> alpha,alpha-trehalose 6-phosphate + H+ + UDP in the cytoplasm. alpha,alpha-trehalose-phosphate synthase (UDP-forming) (EC 2.4.1.15, 3.1.3.12), encoded by (TPS1 and TPS2 and TSL1) or (TPS1 and TPS2 and TPS3). PMID 21623372. MetaNetX ID curated (PR #220)
- alpha,alpha-trehalose 6-phosphate + H2O -> phosphate + trehalose in the cytoplasm. trehalose-phosphatase (EC 2.4.1.15, 3.1.3.12), encoded by (TPS1 and TPS2 and TSL1) or (TPS1 and TPS2 and TPS3). PMID 21623372.
- H2O + trehalose -> 2 D-glucose in the cytoplasm. alpha,alpha-trehalase (EC 3.2.1.28), encoded by NTH1. PMID 8764988.
- (1->3)-beta-D-glucan + H2O -> D-glucose in the extracellular. exo-1,3-beta-glucan glucohydrase (EC 3.2.1.58, 3.2.1.6), encoded by EXG2 or BGL2 or EXG1 or DSE4 or SPR1. PMID 8458852.
- UDP-D-glucose -> glycogen + H+ + UDP in the cytoplasm. glycogen (starch) synthase (EC 2.4.1.11, 2.4.1.186), encoded by (GSY1 and GLG2) or (GSY1 and GLG1) or (GLG2 and GSY2) or (GLG1 and GSY2). PMID 8900126. MetaNetX ID curated (PR #220) | model.S(610,399) curated (PR #222)
- H2O + 6-O-alpha-D-glucopyranosyl-D-fructofuranose -> D-fructose + D-glucose in the cytoplasm. alpha-glucosidase (EC 3.2.1.20), no gene assigned. added after the Biolog update (PR #149); sabiork:11700;6-O-alpha-D-glucopyranosyl-D-fructofuranose_C Source